Peptide metabolism in Escherichia coli 3006
Subsystem of AGORA2 Escherichia coli 3006, a genome-scale metabolic model of Escherichia coli 3006, version 2.01. It holds 18 reactions and 9 genes.

reaction | equation | compartment | EC | gene rule | PMID
ALAASP1c: Hydrolysis of L-alanyl-L-aspartate | L-alanyl-L-aspartate + H2O <-> L-alanine + L-aspartate | cytosol | 3.4.11.23 | EC3006_RS22050 or EC3006_RS01240 or EC3006_RS10040 or EC3006_RS18595 or EC3006_RS21395 or EC3006_RS18860 or (WP_000133591.1 or EC3006_RS09430) or (EC3006_RS18860 or EC3006_RS01115) | -
ALAGLN1c: Hydrolysis of L-alanyl-L-glutamine | L-alanyl-L-glutamine + H2O <-> L-alanine + L-glutamine | cytosol | 3.4.11.23 | EC3006_RS22050 or EC3006_RS01240 or EC3006_RS10040 or EC3006_RS18595 or EC3006_RS21395 or EC3006_RS18860 or (EC3006_RS09430 or WP_000133591.1) or (EC3006_RS18860 or EC3006_RS01115) | -
ALAGLU1c: Hydrolysis of L-alanyl-L-glutamate | L-alanyl-L-glutamate + H2O <-> L-alanine + L-glutamate | cytosol | 3.4.11.23 | EC3006_RS22050 or EC3006_RS01240 or EC3006_RS10040 or EC3006_RS18595 or EC3006_RS21395 or EC3006_RS18860 or (WP_000133591.1 or EC3006_RS09430) or (EC3006_RS01115 or EC3006_RS18860) | -
ALAGLY1c: Hydrolysis of L-alanylglycine | L-alanylglycine + H2O <-> L-alanine + Glycine | cytosol | 3.4.11.23 | EC3006_RS22050 or EC3006_RS01240 or EC3006_RS10040 or EC3006_RS18595 or EC3006_RS21395 or EC3006_RS18860 or (WP_000133591.1 or EC3006_RS09430) or (EC3006_RS01115 or EC3006_RS18860) | -
ALAHIS1c: Hydrolysis of L-alanyl-L-histidine | L-alanyl-L-histidine + H2O <-> L-alanine + L-histidine | cytosol | 3.4.11.23 | EC3006_RS22050 or EC3006_RS01240 or EC3006_RS10040 or EC3006_RS18595 or EC3006_RS21395 or EC3006_RS18860 or (EC3006_RS09430 or WP_000133591.1) or (EC3006_RS18860 or EC3006_RS01115) | -
ALALEU1c: Hydrolysis of L-alanyl-L-leucine | L-alanyl-L-leucine + H2O <-> L-alanine + L-leucine | cytosol | 3.4.11.23 | EC3006_RS22050 or EC3006_RS01240 or EC3006_RS10040 or EC3006_RS18595 or EC3006_RS21395 or EC3006_RS18860 or (WP_000133591.1 or EC3006_RS09430) or (EC3006_RS18860 or EC3006_RS01115) | -
ALATHR1c: Hydrolysis of L-alanyl-L-threonine | L-alanyl-L-threonine + H2O <-> L-alanine + L-threonine | cytosol | 3.4.11.23 | EC3006_RS22050 or EC3006_RS01240 or EC3006_RS10040 or EC3006_RS18595 or EC3006_RS21395 or EC3006_RS18860 or (EC3006_RS09430 or WP_000133591.1) or (EC3006_RS18860 or EC3006_RS01115) | -
METALA1c: Hydrolysis of L-methionyl-L-alanine | H2O + L-methionyl-L-alanine <-> L-alanine + L-methionine | cytosol | 3.4.11.23 | EC3006_RS22050 or EC3006_RS01240 or EC3006_RS10040 or EC3006_RS18595 or EC3006_RS21395 or EC3006_RS18860 or (WP_000133591.1 or EC3006_RS09430) or (EC3006_RS01115 or EC3006_RS18860) | -
GLYMET1c: Hydrolysis of Glycyl-L-methionine | Glycyl-L-methionine + H2O <-> Glycine + L-methionine | cytosol | 3.4.11.23 | EC3006_RS22050 or EC3006_RS01240 or EC3006_RS10040 or EC3006_RS18595 or EC3006_RS21395 or EC3006_RS18860 or (WP_000133591.1 or EC3006_RS09430) or (EC3006_RS18860 or EC3006_RS01115) | -
GLYASN1c: Hydrolysis of Glycyl-L-asparagine | Glycyl-L-asparagine + H2O <-> L-asparagine + Glycine | cytosol | 3.4.11.23 | EC3006_RS22050 or EC3006_RS01240 or EC3006_RS10040 or EC3006_RS18595 or EC3006_RS21395 or EC3006_RS18860 or (EC3006_RS09430 or WP_000133591.1) or (EC3006_RS01115 or EC3006_RS18860) | -
GLYASP1c: Hydrolysis of Glycyl-L-aspartate | Glycyl-L-aspartate + H2O <-> L-aspartate + Glycine | cytosol | 3.4.11.23 | EC3006_RS22050 or EC3006_RS01240 or EC3006_RS10040 or EC3006_RS18595 or EC3006_RS21395 or EC3006_RS18860 or (WP_000133591.1 or EC3006_RS09430) or (EC3006_RS18860 or EC3006_RS01115) | -
GLYGLN1c: Hydrolysis of Glycyl-L-glutamine | Glycyl-L-glutamine + H2O <-> L-glutamine + Glycine | cytosol | 3.4.11.23 | EC3006_RS22050 or EC3006_RS01240 or EC3006_RS10040 or EC3006_RS18595 or EC3006_RS21395 or EC3006_RS18860 or (WP_000133591.1 or EC3006_RS09430) or (EC3006_RS18860 or EC3006_RS01115) | -
GLYGLU1c: Hydrolysis of Glycyl-L-glutamate | Glycyl-L-glutamate + H2O <-> L-glutamate + Glycine | cytosol | 3.4.11.23 | EC3006_RS22050 or EC3006_RS01240 or EC3006_RS10040 or EC3006_RS18595 or EC3006_RS21395 or EC3006_RS18860 or (WP_000133591.1 or EC3006_RS09430) or (EC3006_RS18860 or EC3006_RS01115) | -
GLYLEUHYDROc: Hydrolysis of Glycylleucine | Glycylleucine + H2O <-> Glycine + L-leucine | cytosol | 3.4.11.2 | EC3006_RS22050 or EC3006_RS01240 or EC3006_RS10040 or EC3006_RS18595 or EC3006_RS21395 or EC3006_RS18860 or (WP_000133591.1 or EC3006_RS09430) or (EC3006_RS01115 or EC3006_RS18860) | -
GLYPHEHYc: Hydrolysis of Glycylphenylalanine | Glycylphenylalanine + H2O <-> Glycine + L-phenylalanine | cytosol | 3.4.11.2 | EC3006_RS22050 or EC3006_RS01240 or EC3006_RS10040 or EC3006_RS18595 or EC3006_RS21395 or EC3006_RS18860 or (WP_000133591.1 or EC3006_RS09430) or (EC3006_RS01115 or EC3006_RS18860) | -
GLYPROPRO1c: Hydrolysis of Prolylglycine | Glycylproline + H2O <-> Glycine + L-proline | cytosol | 3.4.13.18 | EC3006_RS22050 or EC3006_RS01240 or EC3006_RS10040 or EC3006_RS18595 or EC3006_RS21395 or EC3006_RS18860 or (EC3006_RS09430 or WP_000133591.1) or (EC3006_RS18860 or EC3006_RS01115) | -
GLYTYR1c: Hydrolysis of Glycyl-L-tyrosine | Glycyl-L-tyrosine + H2O <-> Glycine + L-tyrosine | cytosol | 3.4.11.23 | EC3006_RS22050 or EC3006_RS01240 or EC3006_RS10040 or EC3006_RS18595 or EC3006_RS21395 or EC3006_RS18860 or (WP_000133591.1 or EC3006_RS09430) or (EC3006_RS01115 or EC3006_RS18860) | -
AMPTASEGC: Gly-Cys aminopeptidase | Gly-Cys + H2O -> L-cysteine + Glycine | cytosol | - | EC3006_RS22050 or EC3006_RS01240 or EC3006_RS10040 or EC3006_RS18595 or EC3006_RS21395 or EC3006_RS18860 or (WP_000133591.1 or EC3006_RS09430) or (EC3006_RS18860 or EC3006_RS01115) | -